Glycolysis / Gluconeogenesis in an organism or community that the file does not name
Subsystem of SRR9274708.asm1 (Gibbons-Lab/2021_microbiome_course_data), a genome-scale metabolic model of an organism or community that the file does not name. It holds 24 reactions and 26 genes.
The model file names no subsystems; reactions are grouped by the subsystem or pathway that their identifiers have in BiGG, VMH, KEGG or MetaCyc, so a group may be only a fragment of its pathway.

- Ethanol + NADP+ ⇌ Acetaldehyde + H+ + NADPH in the cytosol. Alcohol dehydrogenase (ethanol, NADP) (EC 1.1.1.1, 1.1.1.184, 1.1.1.2, 1.1.1.21, 1.1.1.71), encoded by k141_41_24 or k141_4_1 or k141_58_88.
- D-Glycerate 2-phosphate ⇌ H2O + Phosphoenolpyruvate in the cytosol. Enolase (EC 4.2.1.11), encoded by k141_58_153.
- ADP + H+ + Phosphoenolpyruvate → ATP + Pyruvate in the cytosol. Pyruvate kinase (EC 2.7.1.40), encoded by k141_58_187.
- L-Lactate + NAD+ ⇌ H+ + NADH + Pyruvate in the cytosol. L-lactate dehydrogenase (EC 1.1.1.27), encoded by k141_17_75 or k141_4_17 or (k141_17_75 and k141_4_17).
- CoA + NAD+ + Pyruvate → Acetyl-CoA + CO2 + NADH in the cytosol. Pyruvate dehydrogenase (EC 1.2.1.51, 1.2.4.1, 1.8.1.4, 2.3.1.12), encoded by k141_58_102.
- D-Fructose 1,6-bisphosphate ⇌ Dihydroxyacetone phosphate + Glyceraldehyde 3-phosphate in the cytosol. Fructose-bisphosphate aldolase (EC 4.1.2.13), encoded by k141_5_71.
- Dihydroxyacetone phosphate ⇌ Glyceraldehyde 3-phosphate in the cytosol. Triose-phosphate isomerase (EC 5.3.1.1), encoded by k141_17_72 or k141_17_73.
- Glyceraldehyde 3-phosphate + NAD+ + Phosphate ⇌ 3-Phospho-D-glyceroyl phosphate + H+ + NADH in the cytosol. Glyceraldehyde-3-phosphate dehydrogenase (EC 1.2.1.12, 1.2.1.59), encoded by k141_4_74.
- 3-Phospho-D-glyceroyl phosphate + H+ + NADPH → Glyceraldehyde 3-phosphate + NADP+ + Phosphate in the cytosol. Glyceraldehyde-3-phosphate dehydrogenase (NAD(P)+) (phosphorylating) (EC 1.2.1.13, 1.2.1.59), encoded by k141_4_74.
- 3-Phospho-D-glycerate + ATP ⇌ 3-Phospho-D-glyceroyl phosphate + ADP in the cytosol. Phosphoglycerate kinase (EC 2.7.2.3), encoded by k141_17_72.
- D-Fructose 1,6-bisphosphate + H2O → D-Fructose 6-phosphate + Phosphate in the cytosol. Fructose-bisphosphatase (EC 3.1.3.11), encoded by k141_53_22 or k141_9_15.
- Beta D glucose 6 phosphate ⇌ D-Fructose 6-phosphate in the cytosol. Glucose 6 phosphate isomerase (EC 5.3.1.9), encoded by k141_19_30.
- D-Glucose 6-phosphate ⇌ D-Fructose 6-phosphate in the cytosol. Glucose-6-phosphate isomerase (EC 5.3.1.9), encoded by k141_19_30.
- Alpha-D-glucose 6 phosphate ⇌ D-Fructose 6-phosphate in the cytosol. Glucose-6-phosphateisomerase,glycosome, encoded by k141_19_30.
- D-Glucose 1-phosphate + H2O → D-Glucose + Phosphate in the cytosol. Glucose-1-phosphatase (EC 3.1.3.10), encoded by k141_53_22 or k141_58_136.
- ATP + D-Glucose → ADP + D-Glucose 6-phosphate + H+ in the cytosol. Hexokinase (D-glucose:ATP) (EC 2.7.1.1, 2.7.1.2), encoded by k141_23_11 or k141_41_34.
- D-Glucose 6-phosphate + H2O → D-Glucose + Phosphate in the cytosol. Glucose-6-phosphate phosphatase (EC 3.1.3.58, 3.1.3.9), encoded by k141_23_11 or k141_58_136.
- D-Glucose 1-phosphate + H2O → D-Glucose + Phosphate in the periplasm. Glucose-1-phosphatase (EC 3.1.3.10), encoded by k141_5_51.
- Dihydrolipolprotein H2S2X + NAD+ → H+ + Lipoylprotein S2X + NADH in the cytosol. Glycine-cleavage complex (EC 1.8.1.4), encoded by k141_58_102 or (k141_40_52 and k141_52_27).
- ATP + D-Glucose 1-phosphate + H+ → ADPglucose + Diphosphate in the cytosol. Glucose-1-phosphate adenylyltransferase (EC 2.7.7.27), encoded by k141_48_69.
- ATP + Alpha D-glucose → ADP + Alpha-D-glucose 6 phosphate + H+ in the cytosol. Glucokinase/hexokinase (glc-A), encoded by k141_41_34.
- D-Glycerate 2-phosphate ⇌ 3-Phospho-D-glycerate in the cytosol. Phosphoglycerate mutase (EC 5.4.2.1, 5.4.2.11, 5.4.2.12), encoded by k141_41_68 or k141_48_50.
- Glycogen C6H10O5 → Branching glycogen in the cytosol. 1,4-alpha-glucan branching enzyme (glycogen -> bglycogen) (EC 2.4.1.18), encoded by k141_58_175.
- Branching glycogen → Glycogen C6H10O5 in the cytosol. Glycogen debranching enzyme (bglycogen -> glycogen) (EC 2.4.1.18), encoded by k141_58_193.